GCA_014131695.1 (dienerlab/2026_strain_course): curacin A biosynthesis
Organism: an organism or community that the file does not name
3 reactions and 1 gene.

reaction | equation | compartment | EC | gene rule | PMID
rxn00174_c0: malonyl-CoA carboxy-lyase (acetyl-CoA-forming) | H+ + Malonyl-CoA => CO2 + Acetyl-CoA | cytosol | 4.1.1.9 | CP036346_1_504 | -
rxn03674_c0: Methylmalonyl-CoA carboxy-lyase | Methylmalonyl-CoA => CO2 + Propionyl-CoA | cytosol | 4.1.1.9 | CP036346_1_504 | -
rxn15539_c0: methylmalonyl-CoA carboxy-lyase | H+ + L-methylmalonyl-CoA => CO2 + Propionyl-CoA | cytosol | 4.1.1.9 | CP036346_1_504 | -